SRR9222407.asm1 (Gibbons-Lab/2021_microbiome_course_data): Lipids
Organism: an organism or community that the file does not name
7 reactions and 7 genes.
The model file names no subsystems; reactions are grouped by the subsystem or pathway that their identifiers have in BiGG, VMH, KEGG or MetaCyc, so a group may be only a fragment of its pathway.

- 2 2-Methylbutanoyl-CoA + O2 → 2 Trans-2-Methylbut-2-enoyl-CoA + 2 H2O in the cytosol. Acyl CoA dehydrogenase  2 methylbutnoyl CoA (EC 1.3.99.2), encoded by k141_22_12. MetaNetX MNXR95309.
- Decanoyl CoA + NAD+ ⇌ Trans-Dec-2-enoyl-CoA + H+ + NADH in the cytosol. Acyl CoA dehydrogenase  decanoyl CoA (EC 1.3.99.3), encoded by k141_22_12. MetaNetX MNXR95312.
- Dodecanoyl CoA n C120CoA + NAD+ ⇌ H+ + NADH + Trans Dodec 2 enoyl CoA in the cytosol. Acyl CoA dehydrogenase  dodecanoyl CoA, encoded by k141_22_12. MetaNetX MNXR95314.
- (S)-3-Hydroxydodecanoyl-CoA ⇌ H2O + Trans Dodec 2 enoyl CoA in the cytosol. 3 hydroxyacyl CoA dehydratase  3 hydroxydodecanoyl CoA (EC 4.2.1.17, 4.2.1.74), encoded by k141_709_3. Rhea 31075, 31076; KEGG R04170; MetaNetX MNXR97890.
- NAD+ + Palmitoyl-CoA (n-C16:0CoA) ⇌ H+ + Trans-Hexadec-2-enoyl-CoA + NADH in the cytosol. Acyl-CoA dehydrogenase (hexadecanoyl-CoA), encoded by k141_22_12. Rhea 46072, 46073; MetaNetX MNXR95316.
- S 3 Hydroxybutyryl CoA ⇌ Crotonoyl-CoA + H2O in the cytosol. 3 hydroxyacyl CoA dehydratase  3 hydroxybutanoyl CoA (EC 4.2.1.150, 4.2.1.17, 4.2.1.55), encoded by k141_709_3. Rhea 26558, 26559; KEGG R03026; MetaNetX MNXR97883.
- Acetyl-CoA + 17 H+ + 6 Malonyl CoA + 12 NADPH → 6 CO2 + 7 CoA + 5 H2O + 12 NADP+ + Tetradecanoate (n-C14:0) in the cytosol. B-ketoacyl synthetase (n-C14:0) (EC 2.3.1.41), encoded by (k141_2891_1 and k141_450_1 and k141_505_2 and k141_939_13) or (k141_2891_1 and k141_3055_30 and k141_450_1 and k141_505_2 and k141_939_13). MetaNetX MNXR100917.

Genes: k141_22_12, k141_709_3, k141_2891_1, k141_450_1, k141_505_2, k141_939_13, k141_3055_30